Organism: Saccharomyces cerevisiae
Category: Metabolite Pathway / Metabolic

Reactions and transport
1. Hydrogen Ion + Glycerone phosphate + NADPH => NADP + Glycerol 3-phosphate
2. (2E)-Hexadecenoyl-CoA + Glycerol 3-phosphate => Coenzyme A + 1-palmitoylglycerol 3-phosphate; catalyst: Glycerol-3-phosphate O-acyltransferase (GPT2, SCT1)
3. Palmityl-CoA + 1-palmitoylglycerol 3-phosphate => Coenzyme A + PA(10:0/16:0); catalyst: oleoyl-CoA: lysophosphatidate acyltransferase (LOA1, ALE1, TGL4, SLC1, TGL5)
4. Transport: PA(10:0/16:0) [Mitochondrial Outer Membrane] => PA(10:0/16:0) [Inner Membrane]; transporter: Ups1/Mdm35p heterodimer (UPS1, MDM35)
5. Transport: PA(10:0/16:0) [Endoplasmic Reticulum] => PA(10:0/16:0) [Mitochondrial Outer Membrane]; transporter: ERMES COMPLEX (MMM1, MDM12, MDM10, MDM34)
6. PA(10:0/16:0) + Cytidine triphosphate + Hydrogen Ion => CDP-DG(10:0/16:0) + Pyrophosphate; catalyst: Phosphatidate cytidylyltransferase (CDS1, TAM41); EC 2.7.7.41
7. CDP-DG(10:0/16:0) + Glycerol 3-phosphate => Cytidine monophosphate + PGP(16:0/16:0) + Hydrogen Ion; catalyst: CDP-diacylglycerol--glycerol-3-phosphate 3-phosphatidyltransferase (PGS1); EC 2.7.8.5
8. Water + PGP(16:0/16:0) => PG(16:0/16:0) + Phosphate; catalyst: Phosphatidylglycerophosphatase GEP4, mitochondrial (GEP4); EC 3.1.3.27
9. PG(16:0/16:0) + CDP-DG(20:1(13Z)/26:0) => Cytidine monophosphate + Hydrogen Ion + CL(10:0/16:0/20:1(13Z)/26:0); catalyst: Cardiolipin synthase (CMP-forming) (CRD1); EC 2.7.8.41
10. CL(10:0/16:0/20:1(13Z)/26:0) => CL(10:0/16:0/20:1(13Z)/26:0) (the change is not specified)
11. CL(10:0/16:0/20:1(13Z)/26:0) => 1-MLCL(0:0/10:0/16:0/20:1(13Z)); catalyst: lipase Cldp1 (CENPK1137D_3078)
12. 1-MLCL(0:0/10:0/16:0/20:1(13Z)) => 2-MLCL(16:0/16:0/16:0/0:0)
13. 2-MLCL(16:0/16:0/16:0/0:0) => 2-MLCL(16:0/16:0/16:0/0:0) (the change is not specified)
14. 2-MLCL(16:0/16:0/16:0/0:0) => CL(10:0/16:0/20:1(13Z)/26:0); catalyst: transacylase Taz1p (CENPK1137D_1833)

Proteins
Glycerol-3-phosphate O-acyltransferase 2 (GPT2, P36148); Glycerol-3-phosphate O-acyltransferase 1 (SCT1, P32784); acyl-CoA:lyso-phospholipid acyltransferase (ALE1, Q08548); Probable 1-acyl-sn-glycerol-3-phosphate acyltransferase (SLC1, P33333); Lipase 4 (TGL4, P36165); Lysophosphatidic acid:oleoyl-CoA acyltransferase 1 (LOA1, Q06508); Lipase 5 (TGL5, Q12043); CDP-diacylglycerol--glycerol-3-phosphate 3-phosphatidyltransferase (PGS1, P25578); Phosphatidate cytidylyltransferase, mitochondrial (TAM41, P53230); Phosphatidylglycerophosphatase GEP4, mitochondrial (GEP4, P38812); Protein UPS1, mitochondrial (UPS1, Q05776); Mitochondrial distribution and morphology protein 34 (MDM34, P53083); Phosphatidate cytidylyltransferase (CDS1, P38221); Mitochondrial distribution and morphology protein 35 (MDM35, O60200); Maintenance of mitochondrial morphology protein 1 (MMM1, P41800); Mitochondrial distribution and morphology protein 10 (MDM10, P18409); Mitochondrial distribution and morphology protein 12 (MDM12, Q92328); Cardiolipin synthase (CMP-forming) (CRD1, Q07560); lipase Cldp1 (CENPK1137D_3078, N1P9W4); transacylase Taz1p (CENPK1137D_1833, N1NWI7)

Metabolites
(2E)-Hexadecenoyl-CoA; 1-MLCL(0:0/10:0/16:0/20:1(13Z)); 1-palmitoylglycerol 3-phosphate; 2-MLCL(16:0/16:0/16:0/0:0); CDP-DG(10:0/16:0); CDP-DG(20:1(13Z)/26:0); CL(10:0/16:0/20:1(13Z)/26:0); Coenzyme A; Cytidine monophosphate; Cytidine triphosphate; Glycerol 3-phosphate; Glycerone phosphate; Hydrogen Ion; NADP; NADPH; PA(10:0/16:0); PG(16:0/16:0); PGP(16:0/16:0); Palmityl-CoA; Phosphate; Pyrophosphate; Water

Description
The biosynthesis of cardiolipin (CL) begins in the endoplasmic reticulum. Glycerone phosphate interacts with an NADPH resulting in the release of NADP and glycerol 3-phosphate. Glycerol 3-phosphate reacts with glycerol-3-phosphate O-acyltransferase resulting in the release of 1-acyl-sn-glycerol 3-phosphate (lysophosphatidic acid or LysoPA). The resulting compound reacts with an acyl-CoA via lysophosphatidate acyltransferase, resulting in the release of a phosphatidic acid (PA or 1,2-diacyl-sn-glycerol 3-phosphate). Phosphatidic acid is transported to the mitochondrial outer membrane. Once in, it gets transported into the mitochondrial inner membrane. The phosphatidic acid reacts with cytidine triphosphate through a phosphatidate cytidyltransferase resulting in the release of a CDP-diacylglycerol (CDP-DG). The resulting compound reacts with a glycerol 3-phosphate through a CDP-diacylglycerol-glycerol-3-phosphate 3-phosphatidyltransferase resulting in the release of cytidine monophosphate and phosphatidylglycerophosphate (PGP). PGP reacts with phosphatidylglycerophosphatase GEP4 resulting in the release of phosphatidylglycerol (PG). PG reacts with a CDP-DG through a cardiolipin synthase resulting in the release of CL and cytidine monophosphate. Cardiolipin remodelling begins with the removal of an acyl chain to form 1-monolysocardiolipin (1-MLCL) via the lipase Cld1p. This is followed by the enzyme Taz1p transferring an acyl chain from a phospholipid (e.g. phosphatidylcholine) to reform cardiolipin.

References
PMID 8196651, PMID 7961476, PMID 15210723, PMID 7476212, PMID 8789261, PMID 9169874, PMID 11544256, PMID 8196765, PMID 24374639, PMID 7608137, PMID 1332308, PMID 8972579, PMID 8203164

Pathway: Cardiolipin Biosynthesis CL(10:0/16:0/20:1(13Z)/26:0) (SMP0004506, PW005304)